One subsystem of Path2Models BMID000000141617, a genome-scale metabolic model of Lactobacillus rhamnosus (strain Lc 705): 16 reactions and 31 genes.
The model assigns no subsystems; reactions are grouped by the KEGG pathway of their KEGG reaction, so a group may be only a fragment of its pathway. Arrows are two-way because the pipeline did not curate directions.

- ATP + L-aspartate(1-) <=> 4-phosphonato-L-aspartic acid(2-) + ADP in the intracellular. ATP:L-aspartate 4-phosphotransferase (EC 2.7.2.4), encoded by LC705_00105 or LC705_02163 or MetaCyc_GHIC_2032_MONOMER or MetaCyc_GHIC_2033_MONOMER. KEGG R00480.
- H(+) + 4-phosphonato-L-aspartic acid(2-) + NADPH <=> L-aspartate 4-semialdehyde + NADP(+) + phosphate in the intracellular. L-Aspartate-4-semialdehyde:NADP+ oxidoreductase (phosphorylating) (EC 1.2.1.11), encoded by LC705_00107 or MetaCyc_GHIC_1439_MONOMER. KEGG R02291.
- H(+) + NADH(2-) + L-aspartate 4-semialdehyde <=> L-homoserine zwitterion + NAD(+) in the intracellular. L-Homoserine:NAD+ oxidoreductase (EC 1.1.1.3), encoded by LC705_02162. KEGG R01773.
- H(+) + L-aspartate 4-semialdehyde + NADPH <=> L-homoserine zwitterion + NADP(+) in the intracellular. L-homoserine:NADP+ oxidoreductase (EC 1.1.1.3), encoded by LC705_02162 or MetaCyc_GHIC_2697_MONOMER. KEGG R01775.
- H(+) + NADPH + (S)-2,3-dihydrodipicolinate <=> (S)-2,3,4,5-tetrahydrodipicolinate(2-) + NADP(+) in the intracellular. 2,3,4,5-Tetrahydrodipicolinate:NADP+ oxidoreductase (EC 1.3.1.26), encoded by LC705_00099 or MetaCyc_GHIC_1591_MONOMER. KEGG R04199.
- H(+) + NADH(2-) + (S)-2,3-dihydrodipicolinate <=> (S)-2,3,4,5-tetrahydrodipicolinate(2-) + NAD(+) in the intracellular. 2,3,4,5-Tetrahydrodipicolinate:NAD+ oxidoreductase (EC 1.3.1.26), encoded by LC705_00099. KEGG R04198.
- H2O + acetyl-CoA(4-) + (S)-2,3,4,5-tetrahydrodipicolinate(2-) <=> CoA + (S)-2-acetamido-6-oxopimelate(2-) in the intracellular. Acetyl-CoA:L-2,3,4,5-tetrahydrodipicolinate N2-acetyltransferase (EC 2.3.1.89), encoded by LC705_00103. KEGG R04364.
- (S)-2-acetamido-6-oxopimelate(2-) + L-glutamate <=> N-acetyl-LL-2,6-diaminopimelate(1-) + 2-oxoglutarate in the intracellular. R04467 (EC 2.6.1.-), encoded by LC705_00822 or LC705_02168. KEGG R04467.
- acetate + (2S,6S)-2,6-diaminopimelic acid dizwitterion <=> N-acetyl-LL-2,6-diaminopimelate(1-) + H2O in the intracellular. N6-Acetyl-LL-2,6-diaminoheptanedioate amidohydrolase (EC 3.5.1.47), encoded by LC705_00102. KEGG R02733.
- H(+) + H2O + (S)-2,3,4,5-tetrahydrodipicolinate(2-) <=> (S)-2-amino-6-oxopimelate in the intracellular. R04336 (EC 3.5.99.-), no gene assigned. KEGG R04336.
- pyruvate + L-aspartate 4-semialdehyde <=> H(+) + H2O + (4S)-4-hydroxy-2,3,4,5-tetrahydro-(2S)-dipicolinate in the intracellular. L-aspartate-4-semialdehyde hydro-lyase [adding pyruvate and cyclizing; (2S,4S)-4-hydroxy-2,3,4,5-tetrahydrodipicolinate-forming] (EC 4.3.3.-, 4.3.3.7), encoded by LC705_00100 or LC705_00468 or MetaCyc_GHIC_1589_MONOMER or MetaCyc_GHIC_1590_MONOMER. KEGG R10147.
- H(+) + UDP-N-acetylmuramoyl-L-alanyl-D-glutamyl-6-carboxy-L-lysyl-D-alanyl-D-alanine + ADP + phosphate <=> UDP-N-acetylmuramoyl-L-alanyl-D-gamma-glutamyl-meso-2,6-diaminoheptanedioate(4-) + ATP + D-alanyl-D-alanine in the intracellular. UDP-N-acetylmuramoyl-L-alanyl-D-glutamyl-meso-2,6-diaminoheptanedioate:D-alanyl-D-alanine ligase(ADP-forming) (EC 6.3.2.10, 6.3.2.15), encoded by LC705_02544 or MetaCyc_GHIC_2140_MONOMER. KEGG R04617.
- H(+) + UDP-N-acetylmuramoyl-L-alanyl-D-gamma-glutamyl-meso-2,6-diaminoheptanedioate(4-) + ADP + phosphate <=> ATP + meso-2,6-diaminopimelic acid dizwitterion + UDP-N-acetylmuramoyl-L-alanyl-D-glutamate(4-) in the intracellular. UDP-N-acetylmuramoyl-L-alanyl-D-glutamate:(L)-meso-2,6-diaminoheptanedioate gamma-ligase (ADP-forming) (EC 6.3.2.13), encoded by LC705_00248 or LC705_01188 or MetaCyc_GHIC_2139_MONOMER. KEGG R02788.
- (2S,6S)-2,6-diaminopimelic acid dizwitterion <=> meso-2,6-diaminopimelic acid dizwitterion in the intracellular. LL-2,6-Diaminoheptanedioate 2-epimerase (EC 5.1.1.7), encoded by LC705_00106 or MetaCyc_GHIC_1596_MONOMER. KEGG R02735.
- H(+) + meso-2,6-diaminopimelic acid dizwitterion <=> CO(2) + L-lysinium(1+) in the intracellular. meso-2,6-diaminoheptanedioate carboxy-lyase (L-lysine-forming) (EC 4.1.1.20), encoded by LC705_00104 or MetaCyc_GHIC_2031_MONOMER. KEGG R00451.
- succinate(2-) + (2S,6S)-2,6-diaminopimelic acid dizwitterion <=> N-(3-carboxylatopropionyl)-LL-2,6-diaminopimelate(2-) + H2O in the intracellular. N-Succinyl-LL-2,6-diaminoheptanedioate amidohydrolase (EC 3.5.1.18), encoded by LC705_00791 or LC705_01213 or MetaCyc_GHIC_1593_MONOMER or MetaCyc_GHIC_1594_MONOMER. KEGG R02734.

Genes: LC705_00105, LC705_02163, MetaCyc_GHIC_2032_MONOMER, MetaCyc_GHIC_2033_MONOMER, LC705_00107, MetaCyc_GHIC_1439_MONOMER, LC705_02162, MetaCyc_GHIC_2697_MONOMER, LC705_02544, MetaCyc_GHIC_2140_MONOMER, LC705_00100, LC705_00468, MetaCyc_GHIC_1589_MONOMER, MetaCyc_GHIC_1590_MONOMER, LC705_00099, MetaCyc_GHIC_1591_MONOMER, LC705_00103, LC705_00822, LC705_02168, LC705_00102, LC705_00791, LC705_01213, MetaCyc_GHIC_1593_MONOMER, MetaCyc_GHIC_1594_MONOMER, LC705_00106, MetaCyc_GHIC_1596_MONOMER, LC705_00104, MetaCyc_GHIC_2031_MONOMER, LC705_00248, LC705_01188, MetaCyc_GHIC_2139_MONOMER

Subsystem: Lysine biosynthesis